# Metabolic pathways - Streptomyces pluripotens (part 2 of 9)
KEGG pathway splu01100
Organism: Streptomyces pluripotens (Prokaryotes > Bacteria > Actinomycetota > Streptomyces)
The steps and any description are KEGG's general ones. This genome's genes are matched to them by orthology.

[Cobalamin biosynthesis, cobyrinate a,c-diamide => cobalamin (module M00122, complete in this genome)]
Step 4: Adenosyl cobinamide <=> Adenosyl cobinamide phosphate. Adenosyl cobinamide + ATP <=> Adenosyl cobinamide phosphate + ADP (R05221, EC 2.7.1.156). Catalysed by adenosylcobinamide kinase / adenosylcobinamide-phosphate guanylyltransferase: LK06_007725. Alternatively: Adenosyl cobinamide + GTP <=> Adenosyl cobinamide phosphate + GDP (R06558, EC 2.7.1.156). Catalysed by adenosylcobinamide kinase / adenosylcobinamide-phosphate guanylyltransferase: LK06_007725.
Alternative to steps 3-4: Adenosyl cobyrinate hexaamide <=> Adenosyl cobinamide phosphate. Adenosyl cobyrinate hexaamide + D-1-Aminopropan-2-ol O-phosphate + ATP <=> Adenosyl cobinamide phosphate + ADP + Orthophosphate (R06529, EC 6.3.1.10). Catalysed by adenosylcobinamide-phosphate synthase: LK06_006215.
Step 5: Adenosyl cobinamide phosphate <=> Adenosine-GDP-cobinamide. Adenosyl cobinamide phosphate + GTP <=> Adenosine-GDP-cobinamide + Diphosphate (R05222, EC 2.7.7.62). Catalysed by adenosylcobinamide kinase / adenosylcobinamide-phosphate guanylyltransferase: LK06_007725.
Step 6: New starting compound: Dimethylbenzimidazole <=> N1-(5-Phospho-alpha-D-ribosyl)-5,6-dimethylbenzimidazole. Nicotinate D-ribonucleotide + Dimethylbenzimidazole <=> Nicotinate + N1-(5-Phospho-alpha-D-ribosyl)-5,6-dimethylbenzimidazole + H+ (R04148, EC 2.4.2.21). Catalysed by nicotinate-nucleotide--dimethylbenzimidazole phosphoribosyltransferase: LK06_004570, LK06_007735.
Step 7: N1-(5-Phospho-alpha-D-ribosyl)-5,6-dimethylbenzimidazole <=> alpha-Ribazole. N1-(5-Phospho-alpha-D-ribosyl)-5,6-dimethylbenzimidazole + H2O <=> alpha-Ribazole + Orthophosphate (R04594, EC 3.1.3.73). Catalysed by ribonuclease H / adenosylcobalamin/alpha-ribazole phosphatase: LK06_008410.
Step 8: Adenosine-GDP-cobinamide + alpha-Ribazole <=> Cobamide coenzyme. Cobamide coenzyme + GMP <=> Adenosine-GDP-cobinamide + alpha-Ribazole (R05223, EC 2.7.8.26). Catalysed by adenosylcobinamide-GDP ribazoletransferase: LK06_007755.

[Gluconeogenesis, oxaloacetate => fructose-6P (module M00003, complete in this genome)]
Step 1: Oxaloacetate <=> Phosphoenolpyruvate. GTP + Oxaloacetate <=> GDP + Phosphoenolpyruvate + CO2 (R00431, EC 4.1.1.32). Catalysed by phosphoenolpyruvate carboxykinase (GTP): LK06_021095. Alternatively: ITP + Oxaloacetate <=> IDP + Phosphoenolpyruvate + CO2 (R00726, EC 4.1.1.32). Catalysed by phosphoenolpyruvate carboxykinase (GTP): LK06_021095.
Step 2: Phosphoenolpyruvate <=> 2-Phospho-D-glycerate. Reaction R00658 (LK06_019500, LK06_019870), as in step 9 of module M00001.
Step 3: 2-Phospho-D-glycerate <=> 3-Phospho-D-glycerate. Reaction R01518 (LK06_017745), as in step 8 of module M00001.
Step 4: 3-Phospho-D-glycerate <=> 3-Phospho-D-glyceroyl phosphate. Reaction R01512 (LK06_006605), as in step 7 of module M00001.
Step 5: 3-Phospho-D-glyceroyl phosphate <=> D-Glyceraldehyde 3-phosphate. Reaction R01061 (LK06_006610, LK06_011485, LK06_031000), as in step 6 of module M00001.
Step 6: D-Glyceraldehyde 3-phosphate <=> Glycerone phosphate. Reaction R01015 (LK06_006600), as in step 5 of module M00001.
Step 7: Glycerone phosphate + D-Glyceraldehyde 3-phosphate <=> D-Fructose 1,6-bisphosphate. Reaction R01068 (LK06_014575, LK06_029880), as in step 4 of module M00001.
Step 8: D-Fructose 1,6-bisphosphate <=> D-Fructose 6-phosphate. D-Fructose 1,6-bisphosphate + H2O <=> D-Fructose 6-phosphate + Orthophosphate (R00762, EC 3.1.3.11). Catalysed by fructose-1,6-bisphosphatase II: LK06_021415.

[C5 isoprenoid biosynthesis, non-mevalonate pathway (module M00096, complete in this genome)]
Step 1: D-Glyceraldehyde 3-phosphate + Pyruvate <=> 1-Deoxy-D-xylulose 5-phosphate. Pyruvate + D-Glyceraldehyde 3-phosphate <=> 1-Deoxy-D-xylulose 5-phosphate + CO2 (R05636, EC 2.2.1.7). Catalysed by 1-deoxy-D-xylulose-5-phosphate synthase: LK06_026440, LK06_028630, LK06_029330.
Step 2: 1-Deoxy-D-xylulose 5-phosphate <=> 2-C-Methyl-D-erythritol 4-phosphate. 2-C-Methyl-D-erythritol 4-phosphate + NADP+ <=> 1-Deoxy-D-xylulose 5-phosphate + NADPH + H+ (R05688, EC 1.1.1.267). Catalysed by 1-deoxy-D-xylulose-5-phosphate reductoisomerase: LK06_024615.
Step 3: 2-C-Methyl-D-erythritol 4-phosphate <=> 4-(Cytidine 5'-diphospho)-2-C-methyl-D-erythritol. 2-C-Methyl-D-erythritol 4-phosphate + CTP <=> 4-(Cytidine 5'-diphospho)-2-C-methyl-D-erythritol + Diphosphate (R05633, EC 2.7.7.60). Catalysed by 2-C-methyl-D-erythritol 4-phosphate cytidylyltransferase: LK06_017800.
Step 4: 4-(Cytidine 5'-diphospho)-2-C-methyl-D-erythritol <=> 2-Phospho-4-(cytidine 5'-diphospho)-2-C-methyl-D-erythritol. 4-(Cytidine 5'-diphospho)-2-C-methyl-D-erythritol + ATP <=> 2-Phospho-4-(cytidine 5'-diphospho)-2-C-methyl-D-erythritol + ADP (R05634, EC 2.7.1.148). Catalysed by 4-diphosphocytidyl-2-C-methyl-D-erythritol kinase: LK06_019640.
Step 5: 2-Phospho-4-(cytidine 5'-diphospho)-2-C-methyl-D-erythritol <=> 2-C-Methyl-D-erythritol 2,4-cyclodiphosphate. 2-Phospho-4-(cytidine 5'-diphospho)-2-C-methyl-D-erythritol <=> 2-C-Methyl-D-erythritol 2,4-cyclodiphosphate + CMP (R05637, EC 4.6.1.12). Catalysed by 2-C-methyl-D-erythritol 2,4-cyclodiphosphate synthase: LK06_017805.
Step 6: 2-C-Methyl-D-erythritol 2,4-cyclodiphosphate <=> 1-Hydroxy-2-methyl-2-butenyl 4-diphosphate. 2-C-Methyl-D-erythritol 2,4-cyclodiphosphate + 2 Reduced ferredoxin <=> 1-Hydroxy-2-methyl-2-butenyl 4-diphosphate + H2O + 2 Oxidized ferredoxin (R08689, EC 1.17.7.1). Catalysed by (E)-4-hydroxy-3-methylbut-2-enyl-diphosphate synthase: LK06_024625, LK06_028625, LK06_029325. Alternatively: 1-Hydroxy-2-methyl-2-butenyl 4-diphosphate + H2O + Oxidized flavodoxin <=> 2-C-Methyl-D-erythritol 2,4-cyclodiphosphate + Reduced flavodoxin (R10859, EC 1.17.7.3). Catalysed by (E)-4-hydroxy-3-methylbut-2-enyl-diphosphate synthase: LK06_024625, LK06_028625, LK06_029325.
Step 7: 1-Hydroxy-2-methyl-2-butenyl 4-diphosphate <=> Isopentenyl diphosphate. 1-Hydroxy-2-methyl-2-butenyl 4-diphosphate + 2 Reduced ferredoxin + 2 H+ <=> Isopentenyl diphosphate + 2 Oxidized ferredoxin + H2O (R05884, EC 1.17.7.4). Catalysed by 4-hydroxy-3-methylbut-2-en-1-yl diphosphate reductase: LK06_021440.
Step 8: Isopentenyl diphosphate <=> Dimethylallyl diphosphate (R01123, EC 5.3.3.2). Catalysed by isopentenyl-diphosphate Delta-isomerase: LK06_028545.

[Heme biosynthesis, bacteria, glutamyl-tRNA => coproporphyrin III => heme (module M00926, complete in this genome)]
Step 1: L-Glutamyl-tRNA(Glu) <=> (S)-4-Amino-5-oxopentanoate. L-Glutamyl-tRNA(Glu) + NADPH + H+ <=> (S)-4-Amino-5-oxopentanoate + tRNA(Glu) + NADP+ (R04109, EC 1.2.1.70). Catalysed by glutamyl-tRNA reductase: LK06_013385.
Step 2: (S)-4-Amino-5-oxopentanoate <=> 5-Aminolevulinate. 5-Aminolevulinate <=> (S)-4-Amino-5-oxopentanoate (R02272, EC 5.4.3.8). Catalysed by glutamate-1-semialdehyde 2,1-aminomutase: LK06_013095, LK06_025755.
Step 3: 5-Aminolevulinate <=> Porphobilinogen. 2 5-Aminolevulinate <=> Porphobilinogen + 2 H2O (R00036, EC 4.2.1.24). Catalysed by porphobilinogen synthase: LK06_013355.
Step 4: Porphobilinogen <=> Hydroxymethylbilane. 4 Porphobilinogen + H2O <=> Hydroxymethylbilane + 4 Ammonia (R00084, EC 2.5.1.61). Catalysed by hydroxymethylbilane synthase: LK06_013380, LK06_030865.
Step 5: Hydroxymethylbilane <=> Uroporphyrinogen III. Hydroxymethylbilane <=> Uroporphyrinogen III + H2O (R03165, EC 4.2.1.75). Catalysed by uroporphyrinogen-III synthase: LK06_011500; uroporphyrinogen III methyltransferase / synthase: LK06_013375.
Step 6: Uroporphyrinogen III <=> Coproporphyrinogen III. Uroporphyrinogen III <=> Coproporphyrinogen III + 4 CO2 (R03197, EC 4.1.1.37). Catalysed by uroporphyrinogen decarboxylase: LK06_026495.
Step 7: Coproporphyrinogen III <=> Coproporphyrin III. Coproporphyrinogen III + 3 Oxygen <=> Coproporphyrin III + 3 Hydrogen peroxide (R04178, EC 1.3.3.15). Catalysed by protoporphyrinogen/coproporphyrinogen III oxidase: LK06_026520.
Step 8: Coproporphyrin III <=> Fe-coproporphyrin III. Fe-coproporphyrin III + 2 H+ <=> Coproporphyrin III + Fe2+ (R11329, EC 4.99.1.9). Catalysed by protoporphyrin/coproporphyrin ferrochelatase: LK06_025365.
Step 9: Fe-coproporphyrin III <=> Heme. Fe-coproporphyrin III + 2 Hydrogen peroxide <=> Heme + 2 CO2 + 4 H2O (R11522, EC 1.3.98.5). Catalysed by hydrogen peroxide-dependent heme synthase: LK06_026525.

[Deoxyribonucleotide biosynthesis, ADP/GDP/CDP/UDP => dATP/dGTP/dCTP/dUTP (module M00053, complete in this genome)]
Step 1: ADP <=> dADP. dADP + Thioredoxin disulfide + H2O <=> Thioredoxin + ADP (R02017, EC 1.17.4.1). Catalysed by ribonucleoside-diphosphate reductase alpha chain: LK06_022350, LK06_025130; ribonucleoside-diphosphate reductase beta chain: LK06_022345.
Step 2: dADP <=> dATP. ATP + dADP <=> ADP + dATP (R01137, EC 2.7.4.6). Catalysed by nucleoside-diphosphate kinase: LK06_009850.
Step 3: New starting compound: GDP <=> dGDP. dGDP + Thioredoxin disulfide + H2O <=> GDP + Thioredoxin (R02019, EC 1.17.4.1). Catalysed by ribonucleoside-diphosphate reductase alpha chain: LK06_022350, LK06_025130; ribonucleoside-diphosphate reductase beta chain: LK06_022345.
Step 4: dGDP <=> dGTP. ATP + dGDP <=> ADP + dGTP (R01857, EC 2.7.4.6). Catalysed by nucleoside-diphosphate kinase: LK06_009850.
Step 5: New starting compound: CDP <=> dCDP. dCDP + Thioredoxin disulfide + H2O <=> Thioredoxin + CDP (R02024, EC 1.17.4.1). Catalysed by ribonucleoside-diphosphate reductase alpha chain: LK06_022350, LK06_025130; ribonucleoside-diphosphate reductase beta chain: LK06_022345.
Step 6: dCDP <=> dCTP. ATP + dCDP <=> ADP + dCTP (R02326, EC 2.7.4.6). Catalysed by nucleoside-diphosphate kinase: LK06_009850.
Step 7: New starting compound: UDP <=> dUDP. dUDP + Thioredoxin disulfide + H2O <=> Thioredoxin + UDP (R02018, EC 1.17.4.1). Catalysed by ribonucleoside-diphosphate reductase alpha chain: LK06_022350, LK06_025130; ribonucleoside-diphosphate reductase beta chain: LK06_022345.
Step 8: dUDP <=> dUTP. ATP + dUDP <=> ADP + dUTP (R02331, EC 2.7.4.6). Catalysed by nucleoside-diphosphate kinase: LK06_009850.

[Siroheme biosynthesis, glutamyl-tRNA => siroheme (module M00846, complete in this genome)]
Step 1: L-Glutamyl-tRNA(Glu) <=> (S)-4-Amino-5-oxopentanoate. Reaction R04109 (LK06_013385), as in step 1 of module M00926.
Step 2: (S)-4-Amino-5-oxopentanoate <=> 5-Aminolevulinate. Reaction R02272 (LK06_013095, LK06_025755), as in step 2 of module M00926.
Step 3: 5-Aminolevulinate <=> Porphobilinogen. Reaction R00036 (LK06_013355), as in step 3 of module M00926.
Step 4: Porphobilinogen <=> Hydroxymethylbilane. Reaction R00084 (LK06_013380, LK06_030865), as in step 4 of module M00926.
Step 5: Hydroxymethylbilane <=> Uroporphyrinogen III. Reaction R03165 (LK06_011500, LK06_013375), as in step 5 of module M00926.
Step 6: Uroporphyrinogen III <=> Precorrin 2. 2 S-Adenosyl-L-methionine + Uroporphyrinogen III <=> 2 S-Adenosyl-L-homocysteine + Precorrin 2 (R03194, EC 2.1.1.107). Catalysed by uroporphyrin-III C-methyltransferase / precorrin-2 dehydrogenase / sirohydrochlorin ferrochelatase: LK06_004565; uroporphyrinogen III methyltransferase / synthase: LK06_013375.
Step 7: Precorrin 2 <=> Sirohydrochlorin. Precorrin 2 + NAD+ <=> Sirohydrochlorin + NADH + H+ (R03947, EC 1.3.1.76). Catalysed by uroporphyrin-III C-methyltransferase / precorrin-2 dehydrogenase / sirohydrochlorin ferrochelatase: LK06_004565.
Step 8: Sirohydrochlorin <=> Siroheme. Siroheme + 2 H+ <=> Fe2+ + Sirohydrochlorin (R02864, EC 4.99.1.4). Catalysed by uroporphyrin-III C-methyltransferase / precorrin-2 dehydrogenase / sirohydrochlorin ferrochelatase: LK06_004565.

[UDP-MurNAc biosynthesis, Fru-6P => UDP-MurNAc (module M00995, complete in this genome)]
Step 1: D-Fructose 6-phosphate <=> D-Glucosamine 6-phosphate. L-Glutamine + D-Fructose 6-phosphate <=> L-Glutamate + D-Glucosamine 6-phosphate (R00768, EC 2.6.1.16). Catalysed by glutamine---fructose-6-phosphate transaminase (isomerizing): LK06_010745, LK06_012105.
Step 2: D-Glucosamine 6-phosphate <=> alpha-D-Glucosamine 1-phosphate. alpha-D-Glucosamine 1-phosphate <=> D-Glucosamine 6-phosphate (R02060, EC 5.4.2.10). Catalysed by phosphoglucosamine mutase: LK06_012115.
Step 3: alpha-D-Glucosamine 1-phosphate <=> N-Acetyl-alpha-D-glucosamine 1-phosphate. Acetyl-CoA + alpha-D-Glucosamine 1-phosphate <=> CoA + N-Acetyl-alpha-D-glucosamine 1-phosphate (R05332, EC 2.3.1.157). Catalysed by bifunctional UDP-N-acetylglucosamine pyrophosphorylase / glucosamine-1-phosphate N-acetyltransferase: LK06_019760.
Step 4: N-Acetyl-alpha-D-glucosamine 1-phosphate <=> UDP-N-acetyl-alpha-D-glucosamine. UTP + N-Acetyl-alpha-D-glucosamine 1-phosphate <=> Diphosphate + UDP-N-acetyl-alpha-D-glucosamine (R00416, EC 2.7.7.23). Catalysed by bifunctional UDP-N-acetylglucosamine pyrophosphorylase / glucosamine-1-phosphate N-acetyltransferase: LK06_019760.
Step 5: UDP-N-acetyl-alpha-D-glucosamine <=> UDP-N-acetyl-3-(1-carboxyvinyl)-D-glucosamine. Phosphoenolpyruvate + UDP-N-acetyl-alpha-D-glucosamine <=> UDP-N-acetyl-3-(1-carboxyvinyl)-D-glucosamine + Orthophosphate (R00660, EC 2.5.1.7). Catalysed by UDP-N-acetylglucosamine 1-carboxyvinyltransferase: LK06_011395, LK06_026385.
Step 6: UDP-N-acetyl-3-(1-carboxyvinyl)-D-glucosamine <=> UDP-N-acetylmuramate. UDP-N-acetylmuramate + NAD+ <=> UDP-N-acetyl-3-(1-carboxyvinyl)-D-glucosamine + NADH + H+ (R03191, EC 1.3.1.98). Catalysed by UDP-N-acetylmuramate dehydrogenase: LK06_012460. Alternatively: UDP-N-acetylmuramate + NADP+ <=> UDP-N-acetyl-3-(1-carboxyvinyl)-D-glucosamine + NADPH + H+ (R03192, EC 1.3.1.98). Catalysed by UDP-N-acetylmuramate dehydrogenase: LK06_012460.

[Threonine biosynthesis, aspartate => homoserine => threonine (module M00018, complete in this genome)]
Step 1: L-Aspartate <=> 4-Phospho-L-aspartate. Reaction R00480 (LK06_014450), as in step 1 of module M00016.
Step 2: 4-Phospho-L-aspartate <=> L-Aspartate 4-semialdehyde. Reaction R02291 (LK06_010005, LK06_014445), as in step 2 of module M00016.
Step 3: L-Aspartate 4-semialdehyde <=> L-Homoserine. L-Homoserine + NAD+ <=> L-Aspartate 4-semialdehyde + NADH + H+ (R01773, EC 1.1.1.3). Catalysed by homoserine dehydrogenase: LK06_023130. Alternatively: L-Homoserine + NADP+ <=> L-Aspartate 4-semialdehyde + NADPH + H+ (R01775, EC 1.1.1.3). Catalysed by homoserine dehydrogenase: LK06_023130.
Step 4: L-Homoserine <=> O-Phospho-L-homoserine. ATP + L-Homoserine <=> ADP + O-Phospho-L-homoserine (R01771, EC 2.7.1.39). Catalysed by homoserine kinase: LK06_023140.
Step 5: O-Phospho-L-homoserine <=> L-Threonine. O-Phospho-L-homoserine + H2O <=> L-Threonine + Orthophosphate (R01466, EC 4.2.3.1). Catalysed by threonine synthase: LK06_018215, LK06_023135.

[Lycopene biosynthesis, geranylgeranyl-PP => lycopene (module M00097, complete in this genome)]
Step 1: Geranylgeranyl diphosphate <=> Prephytoene diphosphate. 2 Geranylgeranyl diphosphate <=> Diphosphate + Prephytoene diphosphate (R02065, EC 2.5.1.32). Catalysed by 15-cis-phytoene synthase: LK06_001900, LK06_028595.
Step 2: Prephytoene diphosphate <=> 15-cis-Phytoene. Prephytoene diphosphate <=> Diphosphate + 15-cis-Phytoene (R04218, EC 2.5.1.32). Catalysed by 15-cis-phytoene synthase: LK06_001900, LK06_028595.
Step 3: 15-cis-Phytoene <=> 15,9'-dicis-Phytofluene. Reaction R09653. No gene is listed for this step.
Step 4: 15,9'-dicis-Phytofluene <=> 9,15,9'-tricis-zeta-Carotene. Reaction R09654. No gene is listed for this step.
Step 5: 9,15,9'-tricis-zeta-Carotene <=> 9,9'-dicis-zeta-Carotene. Reaction R09655. No gene is listed for this step.
Step 6: 9,9'-dicis-zeta-Carotene <=> 7,9,9'-tricis-Neurosporene. Reaction R09656. No gene is listed for this step.
Step 7: 7,9,9'-tricis-Neurosporene <=> 7,9,7',9'-tetracis-Lycopene. Reaction R09658. No gene is listed for this step.
Step 8: 7,9,7',9'-tetracis-Lycopene <=> Lycopene. Reaction R07512. No gene is listed for this step.
Step 9: From the product of step 2: 15-cis-Phytoene <=> all-trans-Phytofluene. 15-cis-Phytoene + Acceptor <=> all-trans-Phytofluene + Reduced acceptor (R09692, EC 1.3.99.28, 1.3.99.29, 1.3.99.31). Catalysed by phytoene desaturase: LK06_001905.
Step 10: all-trans-Phytofluene <=> all-trans-zeta-Carotene. all-trans-Phytofluene + Acceptor <=> all-trans-zeta-Carotene + Reduced acceptor (R04787, EC 1.3.99.28, 1.3.99.29, 1.3.99.31). Catalysed by phytoene desaturase: LK06_001905.
Step 11: all-trans-zeta-Carotene <=> all-trans-Neurosporene. all-trans-zeta-Carotene + Reduced acceptor + Oxygen <=> all-trans-Neurosporene + 2 H2O + Acceptor (R04798, EC 1.3.99.26, 1.3.99.28, 1.3.99.31). Catalysed by phytoene desaturase: LK06_001905.
Step 12: all-trans-Neurosporene <=> Lycopene. all-trans-Neurosporene + Reduced acceptor + Oxygen <=> Lycopene + Acceptor + 2 H2O (R04800, EC 1.3.99.26, 1.3.99.31). Catalysed by phytoene desaturase: LK06_001905.

[Pyrimidine deoxyribonucleotide biosynthesis, UDP => dTTP (module M00938, complete in this genome)]
Step 1: UDP <=> dUDP. Reaction R02018 (LK06_022350, LK06_025130, LK06_022345), as in step 7 of module M00053.
Step 2: dUDP <=> dUTP. Reaction R02331 (LK06_009850), as in step 8 of module M00053.
Step 3: dUTP <=> dUMP. dUTP + H2O <=> dUMP + Diphosphate (R02100, EC 3.6.1.23). Catalysed by dUTP diphosphatase: LK06_025405.
Step 4: dUMP <=> dTMP. 5,10-Methylenetetrahydrofolate + dUMP + NADPH + H+ <=> Tetrahydrofolate + dTMP + NADP+ (R06613, EC 2.1.1.148). Catalysed by thymidylate synthase (FAD): LK06_024825.
Step 5: dTMP <=> dTDP. ATP + dTMP <=> ADP + dTDP (R02094, EC 2.7.4.9). Catalysed by dTMP kinase: LK06_013940.
Step 6: dTDP <=> dTTP. ATP + dTDP <=> ADP + dTTP (R02093, EC 2.7.4.6). Catalysed by nucleoside-diphosphate kinase: LK06_009850.

[Menaquinone biosynthesis, futalosine pathway (module M00930, complete in this genome)]
Step 1: Chorismate <=> 3-[(1-Carboxyvinyl)oxy]benzoate. Chorismate <=> 3-[(1-Carboxyvinyl)oxy]benzoate + H2O (R10666, EC 4.2.1.151). Catalysed by chorismate dehydratase: LK06_012980.
Step 2: 3-[(1-Carboxyvinyl)oxy]benzoate <=> 6-Amino-6-deoxyfutalosine. S-Adenosyl-L-methionine + 3-[(1-Carboxyvinyl)oxy]benzoate + H2O <=> 6-Amino-6-deoxyfutalosine + L-Methionine + HCO3- (R10667, EC 2.5.1.120). Catalysed by aminodeoxyfutalosine synthase: LK06_013020.
Step 3: 6-Amino-6-deoxyfutalosine <=> Futalosine. 6-Amino-6-deoxyfutalosine + H2O <=> Futalosine + Ammonia (R10695, EC 3.5.4.40). Catalysed by aminodeoxyfutalosine deaminase: LK06_024520.
Step 4: Futalosine <=> Dehypoxanthine futalosine. Futalosine + H2O <=> Dehypoxanthine futalosine + Hypoxanthine (R08587, EC 3.2.2.26). Catalysed by futalosine hydrolase: LK06_018400.
Step 5: Dehypoxanthine futalosine <=> Cyclic dehypoxanthine futalosine. Dehypoxanthine futalosine + S-Adenosyl-L-methionine <=> Cyclic dehypoxanthine futalosine + 5'-Deoxyadenosine + L-Methionine (R08588, EC 1.21.98.1). Catalysed by cyclic dehypoxanthinyl futalosine synthase: LK06_012960.
Step 6: Cyclic dehypoxanthine futalosine <=> 1,4-Dihydroxy-6-naphthoate. Cyclic dehypoxanthine futalosine <=> 1,4-Dihydroxy-6-naphthoate + Glycerone (R08589, EC 4.1.99.29). Catalysed by 5,8-dihydroxy-2-naphthoate synthase: LK06_018395.

[Ornithine-ammonia cycle (module M00978, complete in this genome)]
Step 1: Ammonia <=> L-Glutamine. ATP + L-Glutamate + Ammonia <=> ADP + Orthophosphate + L-Glutamine (R00253, EC 6.3.1.2). Catalysed by glutamine synthetase: LK06_004870, LK06_007925, LK06_008035, LK06_008130, LK06_028780.
Step 2: L-Glutamine <=> Carbamoyl phosphate. 2 ATP + L-Glutamine + HCO3- + H2O <=> 2 ADP + Orthophosphate + L-Glutamate + Carbamoyl phosphate (R00575, EC 6.3.5.5). Catalysed by carbamoyl-phosphate synthase large subunit: carB (LK06_004115); carbamoyl-phosphate synthase small subunit: LK06_004120.
Step 3: Carbamoyl phosphate <=> L-Citrulline. Carbamoyl phosphate + L-Ornithine <=> Orthophosphate + L-Citrulline (R01398, EC 2.1.3.3). Catalysed by ornithine carbamoyltransferase: LK06_020955, LK06_025990, LK06_029200.
Step 4: L-Citrulline <=> N-(L-Arginino)succinate. ATP + L-Citrulline + L-Aspartate <=> AMP + Diphosphate + N-(L-Arginino)succinate (R01954, EC 6.3.4.5). Catalysed by argininosuccinate synthase: LK06_000490.
Step 5: N-(L-Arginino)succinate <=> L-Arginine. N-(L-Arginino)succinate <=> Fumarate + L-Arginine (R01086, EC 4.3.2.1). Catalysed by argininosuccinate lyase: LK06_004645.
Step 6: L-Arginine <=> CO2 + Ammonia. L-Arginine + 2 H2O <=> L-Ornithine + CO2 + 2 Ammonia (R13308, EC 3.5.3.27). Catalysed by arginine dihydrolase: LK06_002280.

[Ornithine biosynthesis, glutamate => ornithine (module M00028, complete in this genome)]
Step 1: L-Glutamate <=> N-Acetyl-L-glutamate. Acetyl-CoA + L-Glutamate <=> CoA + N-Acetyl-L-glutamate (R00259, EC 2.3.1.1). Catalysed by amino-acid N-acetyltransferase: LK06_013630; glutamate N-acetyltransferase / amino-acid N-acetyltransferase: LK06_004705; N-acetylglutamate synthase: LK06_021890.
Step 2: N-Acetyl-L-glutamate <=> N-Acetyl-L-glutamate 5-phosphate. ATP + N-Acetyl-L-glutamate <=> ADP + N-Acetyl-L-glutamate 5-phosphate (R02649, EC 2.7.2.8). Catalysed by acetylglutamate kinase: LK06_004700.
Step 3: N-Acetyl-L-glutamate 5-phosphate <=> N-Acetyl-L-glutamate 5-semialdehyde. N-Acetyl-L-glutamate 5-semialdehyde + Orthophosphate + NADP+ <=> N-Acetyl-L-glutamate 5-phosphate + NADPH + H+ (R03443, EC 1.2.1.38). Catalysed by N-acetyl-gamma-glutamyl-phosphate reductase: LK06_004710.
Step 4: N-Acetyl-L-glutamate 5-semialdehyde <=> N-Acetylornithine. N-Acetylornithine + 2-Oxoglutarate <=> N-Acetyl-L-glutamate 5-semialdehyde + L-Glutamate (R02283, EC 2.6.1.11). Catalysed by acetylornithine/N-succinyldiaminopimelate aminotransferase: LK06_004695.
Step 5: N-Acetylornithine <=> L-Ornithine. N-Acetylornithine + L-Glutamate <=> L-Ornithine + N-Acetyl-L-glutamate (R02282, EC 2.3.1.35). Catalysed by glutamate N-acetyltransferase / amino-acid N-acetyltransferase: LK06_004705.

[Guanine ribonucleotide biosynthesis, IMP => GDP,GTP (module M00050, complete in this genome)]
Step 1: IMP <=> Xanthosine 5'-phosphate. IMP + NAD+ + H2O <=> Xanthosine 5'-phosphate + NADH + H+ (R01130, EC 1.1.1.205). Catalysed by IMP dehydrogenase: LK06_020090, LK06_020095.
Step 2: Xanthosine 5'-phosphate <=> GMP. ATP + Xanthosine 5'-phosphate + Ammonia <=> AMP + Diphosphate + GMP (R01230, EC 6.3.5.2). Catalysed by GMP synthase (glutamine-hydrolysing): LK06_020155. Alternatively: ATP + Xanthosine 5'-phosphate + L-Glutamine + H2O <=> AMP + Diphosphate + GMP + L-Glutamate (R01231, EC 6.3.5.2). Catalysed by GMP synthase (glutamine-hydrolysing): LK06_020155.
Step 3: GMP <=> GDP. ATP + GMP <=> ADP + GDP (R00332, EC 2.7.4.8). Catalysed by guanylate kinase: LK06_004095.
Step 4: GDP <=> GTP. ATP + GDP <=> ADP + GTP (R00330, EC 2.7.4.6). Catalysed by nucleoside-diphosphate kinase: LK06_009850.

[Pyrimidine ribonucleotide biosynthesis, UMP => UDP/UTP,CDP/CTP (module M00052, complete in this genome)]
Step 1: UMP <=> UDP. ATP + UMP <=> ADP + UDP (R00158, EC 2.7.4.22). Catalysed by uridylate kinase: LK06_024420.
Step 2: UDP <=> UTP. ATP + UDP <=> ADP + UTP (R00156, EC 2.7.4.6). Catalysed by nucleoside-diphosphate kinase: LK06_009850.
Step 3: UTP <=> CTP. ATP + UTP + Ammonia <=> ADP + Orthophosphate + CTP (R00571, EC 6.3.4.2). Catalysed by CTP synthase: LK06_005710. Alternatively: ATP + UTP + L-Glutamine + H2O <=> ADP + Orthophosphate + CTP + L-Glutamate (R00573, EC 6.3.4.2). Catalysed by CTP synthase: LK06_005710.
Step 4: CTP <=> CDP. ATP + CDP <=> ADP + CTP (R00570, EC 2.7.4.6). Catalysed by nucleoside-diphosphate kinase: LK06_009850.

[Ectoine biosynthesis, aspartate => ectoine (module M00033, complete in this genome)]
Step 1: L-Aspartate <=> 4-Phospho-L-aspartate. Reaction R00480 (LK06_014450), as in step 1 of module M00016.
Step 2: 4-Phospho-L-aspartate <=> L-Aspartate 4-semialdehyde. Reaction R02291 (LK06_010005, LK06_014445), as in step 2 of module M00016.
Step 3: L-Aspartate 4-semialdehyde <=> L-2,4-Diaminobutanoate. L-Glutamate + L-Aspartate 4-semialdehyde <=> 2-Oxoglutarate + L-2,4-Diaminobutanoate (R06977, EC 2.6.1.76). Catalysed by diaminobutyrate-2-oxoglutarate transaminase: LK06_006315, LK06_025100, LK06_031900.
Step 4: L-2,4-Diaminobutanoate <=> N(gamma)-Acetyldiaminobutyrate. L-2,4-Diaminobutanoate + Acetyl-CoA <=> N(gamma)-Acetyldiaminobutyrate + CoA (R06978, EC 2.3.1.178). Catalysed by L-2,4-diaminobutyric acid acetyltransferase: LK06_006310.
Step 5: N(gamma)-Acetyldiaminobutyrate <=> Ectoine. N(gamma)-Acetyldiaminobutyrate <=> H2O + Ectoine (R06979, EC 4.2.1.108). Catalysed by L-ectoine synthase: ectC (LK06_006320).

[NAD biosynthesis, aspartate => quinolinate => NAD (module M00115, complete in this genome)]
Step 1: L-Aspartate <=> Iminoaspartate. L-Aspartate + Oxygen <=> Iminoaspartate + Hydrogen peroxide (R00481, EC 1.4.3.16). Catalysed by L-aspartate oxidase: LK06_013660.
Step 2: Iminoaspartate <=> Quinolinate. Quinolinate + 2 H2O + Orthophosphate <=> Iminoaspartate + Glycerone phosphate (R04292, EC 2.5.1.72). Catalysed by quinolinate synthase: LK06_007680.
Step 3: Quinolinate <=> Nicotinate D-ribonucleotide. Nicotinate D-ribonucleotide + Diphosphate + CO2 <=> Quinolinate + 5-Phospho-alpha-D-ribose 1-diphosphate (R03348, EC 2.4.2.19). Catalysed by nicotinate-nucleotide pyrophosphorylase (carboxylating): LK06_013655.
Step 4: Nicotinate D-ribonucleotide <=> Deamino-NAD+. ATP + Nicotinate D-ribonucleotide <=> Diphosphate + Deamino-NAD+ (R03005, EC 2.7.7.18). Catalysed by nicotinate-nucleotide adenylyltransferase: LK06_009600.
Step 5: Deamino-NAD+ <=> NAD+. ATP + Deamino-NAD+ + L-Glutamine + H2O <=> AMP + Diphosphate + NAD+ + L-Glutamate (R00257, EC 6.3.5.1). Catalysed by NAD+ synthase (glutamine-hydrolysing): LK06_014405.

[Pantothenate biosynthesis, valine/L-aspartate => pantothenate (module M00119, complete in this genome)]
Step 1: L-Valine <=> 3-Methyl-2-oxobutanoic acid. Reaction R01214 (LK06_004510, LK06_023940), as in step 5 of module M00019.
Step 2: 3-Methyl-2-oxobutanoic acid <=> 2-Dehydropantoate. 5,10-Methylenetetrahydrofolate + 3-Methyl-2-oxobutanoic acid + H2O <=> Tetrahydrofolate + 2-Dehydropantoate (R01226, EC 2.1.2.11). Catalysed by 3-methyl-2-oxobutanoate hydroxymethyltransferase: LK06_008215.
Step 3: 2-Dehydropantoate <=> (R)-Pantoate. (R)-Pantoate + NADP+ <=> 2-Dehydropantoate + NADPH + H+ (R02472, EC 1.1.1.169). Catalysed by 2-dehydropantoate 2-reductase: LK06_008685.
Step 4: New starting compound: L-Aspartate <=> beta-Alanine. L-Aspartate <=> beta-Alanine + CO2 (R00489, EC 4.1.1.11, 4.1.1.15). Catalysed by aspartate 1-decarboxylase: LK06_001795; glutamate decarboxylase: LK06_013810, LK06_029230.
Step 5: (R)-Pantoate + beta-Alanine <=> Pantothenate. ATP + (R)-Pantoate + beta-Alanine <=> AMP + Diphosphate + Pantothenate (R02473, EC 6.3.2.1). Catalysed by pantoate--beta-alanine ligase: LK06_013665.

[Coenzyme A biosynthesis, pantothenate => CoA (module M00120, complete in this genome)]
Step 1: Pantothenate <=> D-4'-Phosphopantothenate. ATP + Pantothenate <=> ADP + D-4'-Phosphopantothenate (R03018, EC 2.7.1.33). Catalysed by type I pantothenate kinase: LK06_012110; type III pantothenate kinase: LK06_013650.
Step 2: D-4'-Phosphopantothenate <=> (R)-4'-Phosphopantothenoyl-L-cysteine. CTP + D-4'-Phosphopantothenate + L-Cysteine <=> CMP + Diphosphate + (R)-4'-Phosphopantothenoyl-L-cysteine (R04231, EC 6.3.2.5). Catalysed by phosphopantothenoylcysteine decarboxylase / phosphopantothenate---cysteine ligase: LK06_004085.
Step 3: (R)-4'-Phosphopantothenoyl-L-cysteine <=> Pantetheine 4'-phosphate. (R)-4'-Phosphopantothenoyl-L-cysteine <=> Pantetheine 4'-phosphate + CO2 (R03269, EC 4.1.1.36). Catalysed by phosphopantothenoylcysteine decarboxylase / phosphopantothenate---cysteine ligase: LK06_004085.
Step 4: Pantetheine 4'-phosphate <=> Dephospho-CoA. ATP + Pantetheine 4'-phosphate <=> Diphosphate + Dephospho-CoA (R03035, EC 2.7.7.3). Catalysed by pantetheine-phosphate adenylyltransferase: LK06_024190.
Step 5: Dephospho-CoA <=> CoA. ATP + Dephospho-CoA <=> ADP + CoA (R00130, EC 2.7.1.24). Catalysed by dephospho-CoA kinase: LK06_006825.

[Biotin biosynthesis, pimeloyl-ACP/CoA => biotin (module M00123, complete in this genome)]
Step 1: Pimeloyl-[acyl-carrier protein] <=> 8-Amino-7-oxononanoate. Pimeloyl-[acyl-carrier protein] + L-Alanine <=> 8-Amino-7-oxononanoate + Acyl-carrier protein + CO2 (R10124, EC 2.3.1.47). Catalysed by 8-amino-7-oxononanoate synthase: LK06_002375.
Step 2: New starting compound: Pimeloyl-CoA <=> 8-Amino-7-oxononanoate. Pimeloyl-CoA + L-Alanine <=> 8-Amino-7-oxononanoate + CoA + CO2 (R03210, EC 2.3.1.47). Catalysed by 8-amino-7-oxononanoate synthase: LK06_002375.
Step 3: 8-Amino-7-oxononanoate <=> 7,8-Diaminononanoate. S-Adenosyl-L-methionine + 8-Amino-7-oxononanoate <=> S-Adenosyl-4-methylthio-2-oxobutanoate + 7,8-Diaminononanoate (R03231, EC 2.6.1.62). Catalysed by adenosylmethionine---8-amino-7-oxononanoate aminotransferase: LK06_002385.
Step 4: 7,8-Diaminononanoate <=> Dethiobiotin. ATP + 7,8-Diaminononanoate + CO2 <=> ADP + Orthophosphate + Dethiobiotin (R03182, EC 6.3.3.3). Catalysed by dethiobiotin synthetase: LK06_002390.
Step 5: Dethiobiotin <=> Biotin. Dethiobiotin + Sulfur donor + 2 S-Adenosyl-L-methionine + 2 e- + 2 H+ <=> Biotin + 2 L-Methionine + 2 5'-Deoxyadenosine (R01078, EC 2.8.1.6). Catalysed by biotin synthase: LK06_002380.

[Assimilatory sulfate reduction, sulfate => H2S (module M00176, complete in this genome)]
Step 1: Sulfate <=> Adenylyl sulfate. ATP + Sulfate <=> Diphosphate + Adenylyl sulfate (R00529, EC 2.7.7.4). Catalysed by sulfate adenylyltransferase subunit 1: LK06_026820; sulfate adenylyltransferase subunit 2: LK06_026825.
Step 2: Adenylyl sulfate <=> 3'-Phosphoadenylyl sulfate. ATP + Adenylyl sulfate <=> ADP + 3'-Phosphoadenylyl sulfate (R00509, EC 2.7.1.25). Catalysed by adenylylsulfate kinase: LK06_026830.
Step 3: 3'-Phosphoadenylyl sulfate <=> Sulfite. Thioredoxin + 3'-Phosphoadenylyl sulfate <=> Thioredoxin disulfide + Sulfite + Adenosine 3',5'-bisphosphate (R02021, EC 1.8.4.8). Catalysed by phosphoadenosine phosphosulfate reductase: LK06_026835.
Step 4: Sulfite <=> Hydrogen sulfide. Hydrogen sulfide + 3 NADP+ + 3 H2O <=> Sulfite + 3 NADPH + 3 H+ (R00858, EC 1.8.1.2). Catalysed by anaerobic sulfite reductase subunit B: LK06_000335. Alternatively: Hydrogen sulfide + 6 Oxidized ferredoxin + 3 H2O <=> Sulfite + 6 Reduced ferredoxin + 6 H+ (R00859, EC 1.8.7.1). Catalysed by sulfite reductase (ferredoxin): LK06_026845.

[GABA (gamma-Aminobutyrate) shunt (module M00027, complete in this genome)]
Step 1: L-Glutamate <=> 4-Aminobutanoate. L-Glutamate <=> 4-Aminobutanoate + CO2 (R00261, EC 4.1.1.15). Catalysed by glutamate decarboxylase: LK06_013810, LK06_029230.
